methylaspartate cycle in an organism or community that the file does not name
Subsystem of TRUNC_100 (petemeng/metagenomics-best-practices), a genome-scale metabolic model of an organism or community that the file does not name. It holds 30 reactions and 13 genes.

1. L-Glutamate:NAD+ oxidoreductase (deaminating), EC 1.4.1.3
   H2O + NAD + L-Glutamate ⇌ H+ + NH3 + NADH + 2-Oxoglutarate  (cytosol)
   Genes: TRUNC_100__k141_52675_30

2. (S)-malate:NAD+ oxidoreductase, EC 1.1.1.37
   NAD + L-Malate ⇌ H+ + NADH + Oxaloacetate  (cytosol)
   Genes: TRUNC_100__k141_49171_18

3. acetyl-CoA:oxaloacetate C-acetyltransferase (thioester-hydrolysing), EC 2.3.3.3, 2.3.3.16, 2.3.3.1
   H2O + Acetyl-CoA + Oxaloacetate → H+ + CoA + Citrate  (cytosol)
   Genes: TRUNC_100__k141_3299_28

4. citrate hydroxymutase, EC 4.2.1.3
   Citrate ⇌ Isocitrate  (cytosol)
   Genes: TRUNC_100__k141_29181_40

5. Isocitrate:NADP+ oxidoreductase (decarboxylating), EC 1.1.1.42
   NADP + Isocitrate → CO2 + NADPH + 2-Oxoglutarate  (cytosol)
   Genes: TRUNC_100__k141_38121_10

6. Isocitrate:NADP+ oxidoreductase (decarboxylating), EC 1.1.1.42
   NADP + Isocitrate ⇌ H+ + NADPH + Oxalosuccinate  (cytosol)
   Genes: TRUNC_100__k141_38121_10

7. oxalosuccinate carboxy-lyase (2-oxoglutarate-forming), EC 1.1.1.42
   H+ + Oxalosuccinate → CO2 + 2-Oxoglutarate  (cytosol)
   Genes: TRUNC_100__k141_38121_10

8. Isocitrate:NADP+ oxidoreductase, EC 1.1.1.42
   NADP + D-threo-Isocitric acid ⇌ H+ + NADPH + Oxalosuccinate  (cytosol)
   Genes: TRUNC_100__k141_38121_10

9. Isocitrate:NADP+ oxidoreductase, EC 1.1.1.42
   NADP + D-erythro-Isocitric acid ⇌ H+ + NADPH + Oxalosuccinate  (cytosol)
   Genes: TRUNC_100__k141_38121_10

10. isocitrate hydro-lyase (cis-aconitate-forming), EC 4.2.1.3
   Isocitrate ⇌ H2O + cis-Aconitate  (cytosol)
   Genes: TRUNC_100__k141_29181_40

11. citrate hydro-lyase (cis-aconitate-forming), EC 4.2.1.3
   Citrate ⇌ H2O + cis-Aconitate  (cytosol)
   Genes: TRUNC_100__k141_29181_40

12. isocitrate hydro-lyase (cis-aconitate-forming), EC 4.2.1.3
   D-threo-Isocitric acid ⇌ H2O + cis-Aconitate  (cytosol)
   Genes: TRUNC_100__k141_29181_40

13. isocitrate hydro-lyase (cis-aconitate-forming), EC 4.2.1.3
   D-erythro-Isocitric acid ⇌ H2O + cis-Aconitate  (cytosol)
   Genes: TRUNC_100__k141_29181_40

14. citrate hydroxymutase, EC 4.2.1.3
   Citrate ⇌ D-threo-Isocitric acid  (cytosol)
   Genes: TRUNC_100__k141_29181_40

15. Isocitrate:NADP+ oxidoreductase (decarboxylating), EC 1.1.1.42
   NADP + D-threo-Isocitric acid → CO2 + NADPH + 2-Oxoglutarate  (cytosol)
   Genes: TRUNC_100__k141_38121_10

16. citrate hydroxymutase, EC 4.2.1.3
   Citrate ⇌ D-erythro-Isocitric acid  (cytosol)
   Genes: TRUNC_100__k141_29181_40

17. Isocitrate:NADP+ oxidoreductase (decarboxylating), EC 1.1.1.42
   NADP + D-erythro-Isocitric acid → CO2 + NADPH + 2-Oxoglutarate  (cytosol)
   Genes: TRUNC_100__k141_38121_10

18. (3S)-3-carboxy-3-hydroxypropanoyl-CoA glyoxylate-lyase (acetyl-CoA-forming), EC 4.1.3.24
   Malyl-CoA ⇌ Glyoxalate + Acetyl-CoA  (cytosol)
   Genes: TRUNC_100__k141_13458_21

19. L-erythro-3-Methylmalyl-CoA glyoxylate-lyase (propanoyl-CoA-forming), EC 4.1.3.24
   H+ + Glyoxalate + Propionyl-CoA ⇌ L-erythro-3-Methylmalyl-CoA  (cytosol)
   Genes: TRUNC_100__k141_13458_21

20. (S)-malate hydro-lyase (fumarate-forming), EC 4.2.1.2
   L-Malate ⇌ H2O + Fumarate  (cytosol)
   Genes: TRUNC_100__k141_22112_12

21. fumarate reductase, EC 1.3.5.1
   Fumarate + Menaquinol 8 → Succinate + Menaquinone 8  (cytosol)
   Genes: TRUNC_100__k141_16170_11 or TRUNC_100__k141_29874_34

22. Succinate:CoA ligase (ADP-forming), EC 6.2.1.5
   ATP + CoA + Succinate ⇌ ADP + Phosphate + Succinyl-CoA  (cytosol)
   Genes: (TRUNC_100__k141_13458_22 or TRUNC_100__k141_20443_88) and (TRUNC_100__k141_13458_23 or TRUNC_100__k141_20443_89)

23. fumarate reductase complex (i.e. FRD, involved in anaerobic respiration, repressed in aerobic respiration), EC 1.3.5.1
   Succinate + Ubiquinone-8 → Fumarate + Ubiquinol-8  (cytosol)
   Genes: TRUNC_100__k141_16170_11 or TRUNC_100__k141_29874_34

24. fumarate reductase, EC 1.3.5.1
   Fumarate + 2-Demethylmenaquinol 8 → Succinate + 2-Demethylmenaquinone 8  (cytosol)
   Genes: TRUNC_100__k141_16170_11 or TRUNC_100__k141_29874_34

25. Succinic dehydrogenase, EC 1.3.5.1
   Succinate + Ubiquinone-6 → Fumarate + Ubiquinol-6  (cytosol)
   Genes: TRUNC_100__k141_16170_11 or TRUNC_100__k141_29874_34

26. fumarate reductase, EC 1.3.5.1
   Fumarate + Menaquinol6 → Succinate + Menaquinone6  (cytosol)
   Genes: TRUNC_100__k141_16170_11 or TRUNC_100__k141_29874_34

27. succinate dehydrogenase (menaquinol 7:0 proton), EC 1.3.5.1
   Fumarate [cytosol] + mql7 [extracellular space] ⇌ Succinate [cytosol] + Menaquinone 7 [extracellular space]
   Genes: TRUNC_100__k141_16170_11 or TRUNC_100__k141_29874_34

28. succinate dehydrogenase (methylmenaquinol 7: 0proton), EC 1.3.5.1
   Fumarate [cytosol] + methymenaquinol 7 [extracellular space] → Succinate [cytosol] + methylmenaquinone 7 [extracellular space]
   Genes: TRUNC_100__k141_16170_11 or TRUNC_100__k141_29874_34

29. Itaconate:CoA ligase (ADP-forming), EC 6.2.1.5
   H+ + ATP + CoA + Itaconate ⇌ ADP + Phosphate + Itaconyl-CoA  (cytosol)
   Genes: (TRUNC_100__k141_13458_22 or TRUNC_100__k141_20443_88) and (TRUNC_100__k141_13458_23 or TRUNC_100__k141_20443_89)

30. 3-(3,5-Diiodo-4-hydroxyphenyl)lactate:NAD+ oxidoreductase, EC 1.1.1.37
   NAD + 3-(3,5-Diiodo-4-hydroxyphenyl)lactate ⇌ H+ + NADH + 3,5-Diiodo-4-hydroxyphenylpyruvate  (cytosol)
   Genes: TRUNC_100__k141_49171_18

Genes: TRUNC_100__k141_52675_30, TRUNC_100__k141_38121_10, TRUNC_100__k141_49171_18, TRUNC_100__k141_3299_28, TRUNC_100__k141_13458_22, TRUNC_100__k141_20443_88, TRUNC_100__k141_13458_23, TRUNC_100__k141_20443_89, TRUNC_100__k141_13458_21, TRUNC_100__k141_22112_12, TRUNC_100__k141_29181_40, TRUNC_100__k141_16170_11, TRUNC_100__k141_29874_34